Phospholipid Biosynthesis CL(17:0cycw7/16:0/17:0cycw7/19:0cycw7) (SMP0001704, PW001689)

Organism: Escherichia coli
Category: Metabolite Pathway / Metabolic

Summary:
Phospholipids are membrane components in E. coli. The major phospholipids of E. coli are phosphatidylethanolamine, phosphatidylglycerol, and cardiolipin. All phospholipids contain sn-glycerol-3-phosphate esterified with fatty acids at the sn-1 and sn-2 positions. The reaction starts from a glycerone phosphate (dihydroxyacetone phosphate) produced in glycolysis. The glycerone phosphate is transformed into an sn-glycerol 3-phosphate (glycerol 3 phosphate) by NADPH-driven glycerol-3-phosphate dehydrogenase. sn-Glycerol 3-phosphate is transformed to a 1-acyl-sn-glycerol 3-phosphate (lysophosphatidic acid). This can be achieved by an sn-glycerol-3-phosphate acyltransferase that interacts either with a long-chain acyl-CoA or with an acyl-[acp]. The 1-acyl-sn-glycerol 3-phosphate is transformed into a 1,2-diacyl-sn-glycerol 3-phosphate (phosphatidic acid) through a 1-acylglycerol-3-phosphate O-acyltransferase. This compound is then converted into a CPD-diacylglycerol through a CTP phosphatidate cytididyltransferase. CPD-diacylglycerol can be transformed either into an L-1-phosphatidylserine or an L-1-phosphatidylglycerol-phosphate through a phosphatidylserine synthase or a phosphatidylglycerophosphate synthase, respectively. The L-1-phosphatidylserine transforms into L-1-phosphatidylethanolamine through a phosphatidylserine decarboxylase. On the other hand, L-1-phosphatidylglycerol-phosphate gets transformed into an L-1-phosphatidyl-glycerol through a phosphatidylglycerophosphatase. These 2 products combine to produce a cardiolipin and an ethanolamine. The L-1 phosphatidyl-glycerol can also interact with cardiolipin synthase resulting in a glycerol and a cardiolipin.

Steps:
1. Dihydroxyacetone phosphate + Hydrogen Ion + NADPH => NADP + Glycerol 3-phosphate; enzyme: glycerol-3-phosphate dehydrogenase (aerobic) (gpsA); EC 1.1.1.94
2. Acyl carrier protein (acpP) + Glycerol 3-phosphate => Acyl carrier protein (acpP) + LPA(18:1(9Z)/0:0); enzyme: Glycerol-3-phosphate acyltransferase (plsB)
3. LPA(18:1(9Z)/0:0) + Stearoyl-CoA => Coenzyme A + DG(19:1(9Z)/18:1(9Z)/0:0); enzyme: 1-acyl-sn-glycerol-3-phosphate acyltransferase (plsC)
4. Cytidine triphosphate + Hydrogen Ion + DG(19:1(9Z)/18:1(9Z)/0:0) => CDP-DG(19:1(9Z)/18:1(9Z)) + Pyrophosphate; enzyme: Phosphatidate cytidylyltransferase (cdsA)
5. CDP-DG(19:1(9Z)/18:1(9Z)) + L-Serine => Cytidine monophosphate + Hydrogen Ion + PS(17:0/16:0); enzyme: CDP-diacylglycerol--serine O-phosphatidyltransferase (pssA)
6. CDP-DG(19:1(9Z)/18:1(9Z)) + Glycerol 3-phosphate => Cytidine monophosphate + PGP(16:0/16:0) + Hydrogen Ion; enzyme: CDP-diacylglycerol--glycerol-3-phosphate 3-phosphatidyltransferase (pgsA); EC 2.7.8.5
7. Acyl carrier protein (acpP) + LPA(18:1(9Z)/0:0) => Acyl carrier protein (acpP) + DG(19:1(9Z)/18:1(9Z)/0:0); enzyme: 1-acyl-sn-glycerol-3-phosphate acyltransferase (plsC)
8. Octadecenoyl-CoA (N-C18:1CoA) + Glycerol 3-phosphate => Coenzyme A + LPA(18:1(9Z)/0:0); enzyme: Glycerol-3-phosphate acyltransferase (plsB)
9. Hydrogen Ion + PS(17:0/17:0) => PE(17:0cycw7c/17:0cycw7c) + Carbon dioxide; enzyme: Phosphatidylserine decarboxylase proenzyme (psd)
10. Water + PGP(16:0/18:1(11Z)) => PG(16:0/19:0cycw8c) + Phosphate; enzyme: phosphatidylglycerophosphatase (pgpB, pgpA)
11. PG(16:0/19:0cycw8c) + PE(17:0cycw7c/17:0cycw7c) => Ethanolamine + CL(17:0cycw7c/16:0/17:0cycw7c/19:0cycv8c); enzyme: cardiolipin synthase c (clsC)

Linked pathways:
glycolysis and pyruvate dehydrogenase (SMP00807)

Proteins:
1-acyl-sn-glycerol-3-phosphate acyltransferase (plsC, P26647); Glycerol-3-phosphate dehydrogenase [NAD(P)+] (gpsA, P0A6S7); Phosphatidylglycerophosphatase A (pgpA, P18200); CDP-diacylglycerol--serine O-phosphatidyltransferase (pssA, P23830); Acyl carrier protein (acpP, P0A6A8); Glycerol-3-phosphate acyltransferase (plsB, P0A7A7); CDP-diacylglycerol--glycerol-3-phosphate 3-phosphatidyltransferase (pgsA, P0ABF8); cardiolipin synthase c (clsC, P75919); Phosphatidate cytidylyltransferase (cdsA, P0ABG1); Phosphatidylserine decarboxylase proenzyme (psd, P0A8K1); Phosphatidylglycerophosphatase B (pgpB, P0A924)

Metabolites:
CDP-DG(19:1(9Z)/18:1(9Z)); CL(17:0cycw7c/16:0/17:0cycw7c/19:0cycv8c); Carbon dioxide; Coenzyme A; Cytidine monophosphate; Cytidine triphosphate; DG(19:1(9Z)/18:1(9Z)/0:0); Dihydroxyacetone phosphate; Ethanolamine; Glycerol 3-phosphate; Hydrogen Ion; L-Serine; LPA(18:1(9Z)/0:0); NADP; NADPH; Octadecenoyl-CoA (N-C18:1CoA); PE(17:0cycw7c/17:0cycw7c); PG(16:0/19:0cycw8c); PGP(16:0/16:0); PGP(16:0/18:1(11Z)); PS(17:0/16:0); PS(17:0/17:0); Phosphate; Pyrophosphate; Stearoyl-CoA; Water

References:
PMID 26443744, PMID 8041620, PMID 9278503, PMID 16738553, PMID 10074094, PMID 6251087, PMID 6997313, PMID 1557036, PMID 2995358, PMID 2002065, PMID 9205837, PMID 3042771, PMID 7610040, PMID 3003065, PMID 8195097, PMID 9097040, PMID 2846511, PMID 8940025